# Cardiolipin Biosynthesis CL(22:6(4Z,7Z,10Z,13Z,16Z,19Z)/18:0/18:0/14:0) (SMP0239273)

Organism: Homo sapiens
Category: Metabolite Pathway / Metabolic

## Reactions among these elements
1. Dihydroxyacetone phosphate + NADH => Glycerol 3-phosphate + NAD; catalysed by Glycerol-3-phosphate dehydrogenase [NAD(+)], cytoplasmic (GPD1)
2. Docosahexaenoyl-CoA + Glycerol 3-phosphate => Coenzyme A + LysoPA(22:6(4Z,7Z,10Z,13Z,16Z,19Z)/0:0); catalysed by Glycerol-3-phosphate acyltransferase (GPAM)
3. LysoPA(22:6(4Z,7Z,10Z,13Z,16Z,19Z)/0:0) + Stearoyl-CoA => PA(22:6(4Z,7Z,10Z,13Z,16Z,19Z)/18:0) + Coenzyme A; catalysed by 1-Acyl-sn-glycerol-3-phosphate acyltransferase epsilon (AGPAT5)
4. Cytidine triphosphate + PA(22:6(4Z,7Z,10Z,13Z,16Z,19Z)/18:0) => Pyrophosphate + CDP-DG(22:6(4Z,7Z,10Z,13Z,16Z,19Z)/18:0); catalysed by Phosphatidate cytidylyltransferase 2 (CDS2)
5. CDP-DG(22:6(4Z,7Z,10Z,13Z,16Z,19Z)/18:0) + Glycerol 3-phosphate => PGP(22:6(4Z,7Z,10Z,13Z,16Z,19Z)/18:0) + Cytidine monophosphate; catalysed by CDP-diacylglycerol--glycerol-3-phosphate 3-phosphatidyltransferase, mitochondrial (PGS1)

## Proteins
Glycerol-3-phosphate dehydrogenase [NAD(+)], cytoplasmic (GPD1, P21695); 1-Acyl-sn-glycerol-3-phosphate acyltransferase epsilon (AGPAT5, Q9NUQ2); Phosphatidate cytidylyltransferase 2 (CDS2, O95674); CDP-diacylglycerol--glycerol-3-phosphate 3-phosphatidyltransferase, mitochondrial (PGS1, Q32NB8); Phosphatidylglycerophosphatase and protein-tyrosine phosphatase 1 (PTPMT1, Q8WUK0); Cardiolipin synthase (CRLS1, Q9UJA2); Glycerol-3-phosphate acyltransferase

## Genes in the diagram
GPAM

## Metabolites
CDP-DG(18:0/14:0); CDP-DG(22:6(4Z,7Z,10Z,13Z,16Z,19Z)/18:0); Coenzyme A; Cytidine monophosphate; Cytidine triphosphate; Dihydroxyacetone phosphate; Docosahexaenoyl-CoA; Glycerol 3-phosphate; Hydrogen Ion; LysoPA(22:6(4Z,7Z,10Z,13Z,16Z,19Z)/0:0); NAD; NADH; PA(22:6(4Z,7Z,10Z,13Z,16Z,19Z)/18:0); PG(16:0/16:0); PGP(22:6(4Z,7Z,10Z,13Z,16Z,19Z)/18:0); Phosphate; Pyrophosphate; Stearoyl-CoA; Water

## Summary
Cardiolipin (CL) is an important component of the inner mitochondrial membrane where it constitutes about 20% of the total lipid composition. It is essential for the optimal function of numerous enzymes that are involved in mitochondrial energy metabolism (Wikipedia). Cardiolipin biosynthesis occurs mainly in the mitochondria, but there also exists an alternative synthesis route for CDP-diacylglycerol that takes place in the endoplasmic reticulum. This second route may supplement this pathway. All membrane-localized enzymes are coloured dark green in the image. First, dihydroxyacetone phosphate (or glycerone phosphate) from glycolysis is used by the cytosolic enzyme glycerol-3-phosphate dehydrogenase [NAD(+)] to synthesize sn-glycerol 3-phosphate. Second, the mitochondrial outer membrane enzyme glycerol-3-phosphate acyltransferase esterifies an acyl-group to the sn-1 position of sn-glycerol 3-phosphate to form 1-acyl-sn-glycerol 3-phosphate (lysophosphatidic acid or LPA). Third, the enzyme 1-acyl-sn-glycerol-3-phosphate acyltransferase converts LPA into phosphatidic acid (PA or 1,2-diacyl-sn-glycerol 3-phosphate) by esterifying an acyl-group to the sn-2 position of the glycerol backbone. PA is then transferred to the inner mitochondrial membrane to continue cardiolipin synthesis. Fourth, magnesium-dependent phosphatidate cytidylyltransferase catalyzes the conversion of PA into CDP-diacylglycerol. Fifth, CDP-diacylglycerol--glycerol-3-phosphate 3-phosphatidyltransferase synthesizes phosphatidylglycerophosphate (PGP). Sixth, phosphatidylglycerophosphatase and protein-tyrosine phosphatase dephosphorylates PGP to form phosphatidylglycerol (PG). Last, cardiolipin synthase catalyzes the synthesis of cardiolipin by transferring a phosphatidyl group from a second CDP-diacylglycerol to PG. It requires a divalent metal cation cofactor.

## References
PMID 16678169, PMID 21173190, PMID 22409430, PMID 18238778, PMID 16460752, PMID 24549054, PMID 7772607, PMID 14702039, PMID 17974005